One subsystem of AGORA2 Streptococcus pneumoniae MLV 016, a genome-scale metabolic model of Streptococcus pneumoniae MLV 016, version 2.01: 5 reactions and 3 genes.

1. Chloramphenicol Microbiota nitroreduction
   Chloramphenicol + H+ + NADPH <=> H2O + NADP+ + Nitrosochloramphenicol  (cytosol)
   Genes: 453366.3.1513.peg

2. Clonazepam Microbiota nitroreduction
   Clonazepam + 3 H+ + 3 NADPH <=> 7-Aminoclonazepam + 2 H2O + 3 NADP+  (cytosol)
   Genes: 453366.3.1513.peg

3. Cytidine Deaminase (Gemcitabine)
   Gemcitabine + H2O + H+ => 2,2-Difluorodeoxyuridine + Ammonium  (cytosol)
   Genes: 453366.3.569.peg

4. B-Galactosidase (Lactulose), Extracellular
   H2O + Lactulose => D-Fructose + D-Galactose  (extracellular space)
   Genes: 453366.3.385_8.peg

5. Nitrazepam Microbiota nitroreduction
   3 H+ + 3 NADPH + Nitrazepam, Benzalin, Neozepam <=> 7-Amino Nitrozepam + 2 H2O + 3 NADP+  (cytosol)
   Genes: 453366.3.1513.peg

Subsystem: Drug metabolism